L-lysine biosynthesis VI in Collinsella aerofaciens ATCC 25986
Subsystem of Generated by homology with MetaCyc database (JunGeng/Microbiota-D3), a genome-scale metabolic model of Collinsella aerofaciens ATCC 25986. It holds 4 reactions and 4 genes.

reaction | equation | compartment | EC | gene rule | PMID
DIHYDRODIPICSYN-RXN: 4-hydroxy-tetrahydrodipicolinate synthase | L-aspartate 4-semialdehyde + pyruvate → (2S,4S)-4-hydroxy-2,3,4,5-tetrahydrodipicolinate + H+ + H2O | system | 4.3.3.7 | dapA | 20503968
RXN-14014: 4-hydroxy-tetrahydrodipicolinate reductase | (2S,4S)-4-hydroxy-2,3,4,5-tetrahydrodipicolinate + NADH-P-OR-NOP + H+ → (S)-2,3,4,5-tetrahydrodipicolinate + NAD(P)+ + H2O | system | 1.17.1.8 | WP_115596247.1 | 4378965
ASPARTATEKIN-RXN: aspartate kinase;aspartokinase | ATP + L-aspartate → ADP + L-aspartyl-4-phosphate | system | 2.7.2.4 | GXM19_RS06130 | -
ASPARTATE-SEMIALDEHYDE-DEHYDROGENASE-RXN: aspartate semialdehyde dehydrogenase;aspartate-beta-semialdehyde dehydrogenase;aspartate-semialdehyde dehydrogenase | L-aspartate 4-semialdehyde + NADP+ + phosphate ⇌ L-aspartyl-4-phosphate + NADPH + H+ | system | 1.2.1.11 | GXM19_RS06125 | -